A KEGG organism pathway
Organism: Streptomyces sp. ICC1 (Prokaryotes > Bacteria > Actinomycetota > Streptomyces)
Derived from the reference map by orthology, which does not show that the pathway is active here.
Only part of this genome's gene assignments is listed here.

[Reaction sequence 1 (genes listed for only part of it)]
Step 1: 2-Oxoglutarate + Enzyme N6-(lipoyl)lysine => [Dihydrolipoyllysine-residue succinyltransferase] S-succinyldihydrolipoyllysine. 2-Oxoglutarate + Thiamin diphosphate <=> 3-Carboxy-1-hydroxypropyl-ThPP + CO2 (R00621, EC 1.2.4.2). Catalysed by multifunctional 2-oxoglutarate metabolism enzyme: kgd (DRB96_20860). Then: 3-Carboxy-1-hydroxypropyl-ThPP + Enzyme N6-(lipoyl)lysine <=> [Dihydrolipoyllysine-residue succinyltransferase] S-succinyldihydrolipoyllysine + Thiamin diphosphate (R03316, EC 1.2.4.2). Catalysed by multifunctional 2-oxoglutarate metabolism enzyme: kgd. Alternatively: 2-Oxoglutarate + Enzyme N6-(lipoyl)lysine <=> [Dihydrolipoyllysine-residue succinyltransferase] S-succinyldihydrolipoyllysine + CO2 (R01700, EC 1.2.4.2). Catalysed by multifunctional 2-oxoglutarate metabolism enzyme: kgd.
Step 2: [Dihydrolipoyllysine-residue succinyltransferase] S-succinyldihydrolipoyllysine <=> Succinyl-CoA + Enzyme N6-(dihydrolipoyl)lysine. Succinyl-CoA + Enzyme N6-(dihydrolipoyl)lysine <=> CoA + [Dihydrolipoyllysine-residue succinyltransferase] S-succinyldihydrolipoyllysine (R02570, EC 2.3.1.61). Catalysed by multifunctional 2-oxoglutarate metabolism enzyme: kgd.
Step 3: Enzyme N6-(dihydrolipoyl)lysine <=> Enzyme N6-(lipoyl)lysine. Enzyme N6-(dihydrolipoyl)lysine + NAD+ <=> Enzyme N6-(lipoyl)lysine + NADH + H+ (R07618, EC 1.8.1.4). Catalysed by dihydrolipoyl dehydrogenase: lpdA (DRB96_01465).
Step 4: Succinyl-CoA <=> Succinate. Reaction R00405 or R00432 or R00727 or R10343.
Step 5: Succinate <=> Fumarate. Quinone + Succinate <=> Hydroquinone + Fumarate (R02164, EC 1.3.5.1). Catalysed by succinate dehydrogenase iron-sulfur subunit: DRB96_02205.
Step 6: Fumarate <=> (S)-Malate. (S)-Malate <=> Fumarate + H2O (R01082, EC 4.2.1.2). Catalysed by fumarate hydratase, class II: aspA (DRB96_04180).
Step 7: (S)-Malate => Oxaloacetate. Reaction R00342 or R00361.

[Reaction sequence 2]
Step 1: Oxaloacetate + Acetyl-CoA <=> Citrate. Citrate + CoA <=> Acetyl-CoA + H2O + Oxaloacetate (R00351, EC 2.3.3.1). Catalysed by citrate synthase: DRB96_37765.
Step 2: Citrate <=> Isocitrate. Citrate <=> cis-Aconitate + H2O (R01325, EC 4.2.1.3). Catalysed by aconitate hydratase A / 2-methylisocitrate dehydratase: acnA (DRB96_05865). Then: Isocitrate <=> cis-Aconitate + H2O (R01900, EC 4.2.1.3). Catalysed by aconitate hydratase A / 2-methylisocitrate dehydratase: acnA. Alternatively: Citrate <=> Isocitrate (R01324, EC 4.2.1.3). Catalysed by aconitate hydratase A / 2-methylisocitrate dehydratase: acnA.
Step 3: Isocitrate => 2-Oxoglutarate. Isocitrate + NADP+ <=> Oxalosuccinate + NADPH + H+ (R01899, EC 1.1.1.42). Catalysed by isocitrate dehydrogenase: DRB96_35050. Then: Oxalosuccinate <=> 2-Oxoglutarate + CO2 (R00268, EC 1.1.1.42). Catalysed by isocitrate dehydrogenase: DRB96_35050. Alternatively: Isocitrate + NADP+ <=> 2-Oxoglutarate + CO2 + NADPH + H+ (R00267, EC 1.1.1.42). Catalysed by isocitrate dehydrogenase: DRB96_35050.

[Reaction sequence 3]
Step 1: Pyruvate + Thiamin diphosphate => 2-(alpha-Hydroxyethyl)thiamine diphosphate. Pyruvate + Thiamin diphosphate <=> 2-(alpha-Hydroxyethyl)thiamine diphosphate + CO2 (R00014, EC 1.2.4.1). Catalysed by pyruvate dehydrogenase E1 component: aceE (DRB96_00620), aceE (DRB96_01480).
Step 2: 2-(alpha-Hydroxyethyl)thiamine diphosphate + Enzyme N6-(lipoyl)lysine <=> [Dihydrolipoyllysine-residue acetyltransferase] S-acetyldihydrolipoyllysine + Thiamin diphosphate (R03270, EC 1.2.4.1). Catalysed by pyruvate dehydrogenase E1 component: aceE.
Step 3: [Dihydrolipoyllysine-residue acetyltransferase] S-acetyldihydrolipoyllysine <=> Acetyl-CoA + Enzyme N6-(dihydrolipoyl)lysine. Acetyl-CoA + Enzyme N6-(dihydrolipoyl)lysine <=> CoA + [Dihydrolipoyllysine-residue acetyltransferase] S-acetyldihydrolipoyllysine (R02569, EC 2.3.1.12). Catalysed by pyruvate dehydrogenase E2 component (dihydrolipoyllysine-residue acetyltransferase): sucB (DRB96_01470).
  Alternative to steps 1-3: Pyruvate => Acetyl-CoA. Pyruvate + CoA + NAD+ <=> Acetyl-CoA + CO2 + NADH + H+ (R00209, EC 1.2.1.104). Catalysed by pyruvate dehydrogenase E1 component: aceE; dihydrolipoyl dehydrogenase: lpdA; pyruvate dehydrogenase E2 component (dihydrolipoyllysine-residue acetyltransferase): sucB.
Step 4: Enzyme N6-(dihydrolipoyl)lysine <=> Enzyme N6-(lipoyl)lysine. Reaction R07618 (lpdA), as in step 3 of reaction sequence 1.

This pathway is Citrate cycle (TCA cycle) - Streptomyces sp. ICC1.
KEGG pathway stii00020
Class: Metabolism > Carbohydrate metabolism

[Modules complete in this genome]
  Citrate cycle, first carbon oxidation, oxaloacetate => 2-oxoglutarate (M00010)
  Citrate cycle, second carbon oxidation, 2-oxoglutarate => oxaloacetate (M00011)
  Gluconeogenesis, oxaloacetate => fructose-6P (M00003)
  Pyruvate oxidation, pyruvate => acetyl-CoA (M00307)
